Cell wall biosynthesis in Brochothrix thermosphacta DSM 20171 = FSL F6-1036
Subsystem of AGORA 1.03 Brochothrix thermosphacta DSM 20171 = FSL F6-1036, a genome-scale metabolic model of Brochothrix thermosphacta DSM 20171 = FSL F6-1036. It holds 71 reactions and 32 genes.

- CMP + 2 proton + Plasmenylethanolamine ⇌ 1-Alkenyl-2-acylglycerol + CDP-ethanolamine(1-) in the cytosol. R07384, encoded by g.240107.CDS.456.
- N-Acetyl-beta-D-mannosaminyl-1,4-N-acetyl-D- glucosaminyldiphosphoundecaprenol + 45 CDPglycerol ⇌ 45 CMP + 45 proton + Prenol-45n teichoic acid in the cytosol. CDP-glycerol polyglycerophosphate glycerophosphotransferase, encoded by g.240107.CDS.205 and g.240107.CDS.1034.
- 45 D-alanine + 45 ATP + Prenol-45n teichoic acid → 45 AMP + 45 Water + 45 Diphosphate + Prenol-45n teichoic acid-alanine substituted in the cytosol. D-alanine-polyphosphoribitol ligase, encoded by g.240107.CDS.1885 and g.240107.CDS.1827 and g.240107.CDS.1773 and g.240107.CDS.1220.
- Peptidoglycan polymer (n-1 subunits) + Prenol-45n teichoic acid-alanine substituted ⇌ glycerol teichoic acid (n=45), linked, D-ala substituted + Undecaprenyl phosphate in the cytosol. Teichoic acid D-alanine substituted export, encoded by g.240107.CDS.66 and g.240107.CDS.135.
- UDP-N-acetyl-alpha-D-glucosamine(2-) + Undecaprenyl phosphate → UMP + Undecaprenyl diphospho N-acetyl-glucosamine in the cytosol. UDP-N-acetylglucosamine:undecaprenylphosphate N-acetylglucosamine -1-phosphate transferase, encoded by g.240107.CDS.1400.
- Water + 30 UDP-N-acetyl-D-galactosamine(2-) + 30 UDPglucose ⇌ minor teichoic acid (acetylgalactosamine glucose phosphate, n=30) + 30 UDP + 30 UMP in the cytosol. Minor teichoic acid synthesis (n=30), encoded by unknown gene.
- UDP-N-acetylmuramoyl-L-alanyl-gamma-D-glutamyl-L-lysyl-D-alanyl-D-alanine + Undecaprenyl phosphate → Undecaprenyl-diphospho-N-acetylmuramoyl-L-alanyl-gamma-D-glutamyl-L-lysyl-D-alanyl-D-alanine + UMP in the cytosol. phospho-N-acetylmuramoyl-pentapeptide-transferase (gamma-glutamate) (EC 2.7.8.13), encoded by g.240107.CDS.456.
- Undecaprenyl-diphospho-N-acetylmuramoyl-L-alanyl-gamma-D-glutamyl-L-lysyl-D-alanyl-D-alanine + UDP-N-acetyl-alpha-D-glucosamine(2-) → proton + Undecaprenyl-diphospho-N-acetylmuramoyl-(N-acetylglucosamine)-L-alanyl-gamma-D-glutamyl-L-lysyl-D-alanyl-D-alanine + UDP in the cytosol. UDP-N-acetylglucosamine-N-acetylmuramyl-(pentapeptide)pyrophosphoryl-undecaprenol N-acetylglucosamine transferase (EC 2.4.1.227), encoded by g.240107.CDS.323.
- ATP + Ammonium + Undecaprenyl-diphospho-N-acetylmuramoyl-(N-acetylglucosamine)-L-alanyl-gamma-D-glutamyl-L-lysyl-D-alanyl-D-alanine → ADP + proton + hydrogenphosphate + Undecaprenyl-diphospho-N-acetylmuramoyl-(N-acetylglucosamine)-L-alanyl-D-isoglutaminyl-L-lysyl-D-alanyl-D-alanine in the cytosol. glutamine synthetase (uaaGgla) (EC 6.3.1.2, 6.3.5.-), encoded by g.240107.CDS.1781.
- Undecaprenyl phosphate + UDP-N-acetylmuramoyl-L-alanyl-D-glutamyl-meso-2,6-diaminopimeloyl-D-alanyl-D-alanine → Undecaprenyl-diphospho-N-acetylmuramoyl-L-alanyl-D-glutamyl-meso-2,6-diaminopimeloyl-D-alanyl-D-alanine + UMP in the cytosol. phospho-N-acetylmuramoyl-pentapeptide-transferase (meso-2,6-diaminopimelate) (EC 2.7.8.13), encoded by g.240107.CDS.456.
- UDP-N-acetyl-alpha-D-glucosamine(2-) + Undecaprenyl-diphospho-N-acetylmuramoyl-L-alanyl-D-glutamyl-meso-2,6-diaminopimeloyl-D-alanyl-D-alanine → proton + Undecaprenyl-diphospho-N-acetylmuramoyl-(N-acetylglucosamine)-L-ala-D-glu-meso-2,6-diaminopimeloyl-D-ala-D-ala + UDP in the cytosol. UDP-N-acetylglucosamine-N-acetylmuramyl-(pentapeptide)pyrophosphoryl-undecaprenol N-acetylglucosamine transferase (EC 2.4.1.227), encoded by g.240107.CDS.323.
- ATP + Ammonium + Undecaprenyl-diphospho-N-acetylmuramoyl-(N-acetylglucosamine)-L-ala-D-glu-meso-2,6-diaminopimeloyl-D-ala-D-ala → ADP + proton + hydrogenphosphate + Undecaprenyl-diphospho-N-acetylmuramoyl-(N-acetylglucosamine)-L-alanyl-D-glutaminyl-meso-2,6-diaminopimeloyl-D-alanyl-D-alanine in the cytosol. glutamine synthetase (uaagmda) (EC 6.3.1.2), encoded by g.240107.CDS.1781.
- Peptidoglycan polymer (n-1 subunits) + proton + Undecaprenyl-diphospho-N-acetylmuramoyl-(N-acetylglucosamine)-L-ala-D-glu-meso-2,6-diaminopimeloyl-D-ala-D-ala → Peptidoglycan polymer (n subunits) + carbon dioxide + Undecaprenyl diphosphate in the cytosol. Peptidoglycan subunit synthesis, encoded by g.240107.CDS.623 or g.240107.CDS.1396.
- Water + Undecaprenyl diphosphate → proton + hydrogenphosphate + Undecaprenyl phosphate in the cytosol. undecaprenyl-diphosphatase, encoded by g.240107.CDS.152.
- Peptidoglycan polymer (n-1 subunits) + Prenol-45n teichoic acid-glucose substituted ⇌ glycerol teichoic acid (n=45), linked, glucose substituted + Undecaprenyl phosphate in the cytosol. Teichoic acid glucose substituted export, encoded by g.240107.CDS.66 and g.240107.CDS.135.
- Peptidoglycan polymer (n-1 subunits) + Prenol-45n teichoic acid ⇌ glycerol teichoic acid (n=45), linked, unsubstituted + Undecaprenyl phosphate in the cytosol. Teichoic acid unsubstituted export, encoded by g.240107.CDS.66 and g.240107.CDS.135.
- Prenol-45n teichoic acid + 45 UDPglucose ⇌ 45 proton + Prenol-45n teichoic acid-glucose substituted + 45 UDP in the cytosol. Polyglycerol-phosphate alpha-glucosyltransferase, encoded by g.240107.CDS.32 or g.240107.CDS.1385.
- Ethanolamine → acetaldehyde + Ammonium in the cytosol. Ethanolamine ammonia-lyase (EC 4.3.1.7), encoded by g.240107.CDS.148 or g.240107.CDS.8 or g.240107.CDS.886.
- Acetyl-CoA + D-Glucosamine 1-phosphate → N-Acetyl-D-glucosamine 1-phosphate + Coenzyme A + proton in the cytosol. glucosamine-1-phosphate N-acetyltransferase (EC 2.3.1.157, 2.3.1.4), encoded by g.240107.CDS.1137 and g.240107.CDS.1137.
- ATP + Ammonium + Undecaprenyl-diphospho-N-acetylmuramoyl-(N-acetylglucosamine)-L-alanyl-D-glutamyl-L-lysyl-D-alanyl-D-alanine → ADP + proton + hydrogenphosphate + Undecaprenyl-diphospho-N-acetylmuramoyl-(N-acetylglucosamine)-L-alanyl-D-glutaminyl-L-lysyl-D-alanyl-D-alanine in the cytosol. glutamine synthetase (uaaAgld) (EC 6.3.1.2), encoded by g.240107.CDS.1781.
- Glycerol 3-phosphate + fa6coa,Iso-C16:0 CoA Isohexadecanoyl-CoA ⇌ 1-hexadecanoyl-sn-glycerol 3-phosphate + Coenzyme A in the cytosol. Hexadecanoyl(palmitoyl)-glycerol-3-phosphate O-acyltransferase, encoded by g.240107.CDS.1019 and (g.240107.CDS.2228 or g.240107.CDS.2179).
- 1,2-Diisoheptadecanoyl-sn-glycerol + UDPglucose ⇌ proton + Monoglucosyl-1,2 diisoheptadecanoylglycerol + UDP in the cytosol. isoheptadecanoyl-UDP-glucosyltransferase (monoglucosyl), encoded by unknown gene.
- Monoglucosyl-1,2 diisoheptadecanoylglycerol + UDPglucose ⇌ Diglucosyl-1,2 diisoheptadecanoylglycerol + proton + UDP in the cytosol. isoheptadecanoyl-UDP-glucosyltransferase (diglucosyl), encoded by unknown gene.
- 24 CDPglycerol + Diglucosyl-1,2 diisoheptadecanoylglycerol ⇌ 24 CMP + 24 proton + Isoheptadecanoyllipoteichoic acid (n=24), linked, unsubstituted in the cytosol. isoheptadecanoyl-lipoteichoic acid synthesis (n=24), linked, unsubstituted, encoded by g.240107.CDS.1034.
- Isoheptadecanoyllipoteichoic acid (n=24), linked, unsubstituted + 24 UDPglucose ⇌ 24 proton + Isoheptadecanoyllipoteichoic acid (n=24), linked, glucose substituted + 24 UDP in the cytosol. Isoheptadecanoyl-lipoteichoic acid synthesis n=24 linked glucose substituted, encoded by g.240107.CDS.1385 or g.240107.CDS.32.
- 24 D-alanine + 24 ATP + Isoheptadecanoyllipoteichoic acid (n=24), linked, unsubstituted → 24 AMP + 24 Water + Isoheptadecanoyllipoteichoic acid (n=24), linked, D-alanine substituted + 24 Diphosphate in the cytosol. Isoheptadecanoyl-lipoteichoic acid synthesis n=24 unlinked D-alanine substituted, encoded by g.240107.CDS.1773.
- Isoheptadecanoyllipoteichoic acid (n=24), linked, unsubstituted + 24 UDP-N-acetyl-alpha-D-glucosamine(2-) ⇌ 24 proton + Isoheptadecanoyllipoteichoic acid (n=24), linked, N-acetyl-D-glucosamine + 24 UDP in the cytosol. isoheptadecanoyl-lipoteichoic acid synthesis (n=24), linked, N-acetylglucosamine substituted, encoded by g.240107.CDS.1400.
- D-Glucosamine 1-phosphate ⇌ D-Glucosamine 6-phosphate in the cytosol. phosphoglucosamine mutase (EC 5.4.2.10), encoded by g.240107.CDS.1367.
- Glycerol 3-phosphate + Stearoyl-CoA (n-C18:0CoA) → 1-octadecanoyl-sn-glycerol 3-phosphate + Coenzyme A in the cytosol. Stearoyl-glycerol-3-phosphate O-acyltransferase, encoded by (g.240107.CDS.2179 or g.240107.CDS.2228) and g.240107.CDS.1019.
- 1,2-Diacyl-sn-glycerol (dioctadecanoyl, n-C18:0) + UDPglucose → proton + Monoglucosyl-1,2 distearoylglycerol + UDP in the cytosol. Stearoyl-UDP-glucosyltransferase monoglucosyl, encoded by unknown gene.
- Monoglucosyl-1,2 distearoylglycerol + UDPglucose → Diglucosyl-1,2 distearoylglycerol + proton + UDP in the cytosol. Stearoyl-UDP-glucosyltransferase diglucosyl, encoded by unknown gene.
- 24 CDPglycerol + Diglucosyl-1,2 distearoylglycerol ⇌ 24 CMP + 24 proton + Stearoyllipoteichoic acid (n=24), linked, unsubstituted in the cytosol. stearoyl-lipoteichoic acid synthesis (n=24), linked, unsubstituted, encoded by g.240107.CDS.1034.
- Stearoyllipoteichoic acid (n=24), linked, unsubstituted + 24 UDPglucose ⇌ 24 proton + Stearoyllipoteichoic acid (n=24), linked, glucose substituted + 24 UDP in the cytosol. Stearoyl-lipoteichoic acsd synthesis n=24 linked glucose substituted, encoded by g.240107.CDS.1385 or g.240107.CDS.32.
- 24 D-alanine + 24 ATP + Stearoyllipoteichoic acid (n=24), linked, unsubstituted → 24 AMP + 24 Water + 24 Diphosphate + Stearoyllipoteichoic acid (n=24), linked, D-alanine substituted in the cytosol. Stearoyl-lipoteichoic acid synthesis n=24 unlinked D-alanine substituted, encoded by g.240107.CDS.1773.
- Stearoyllipoteichoic acid (n=24), linked, unsubstituted + 24 UDP-N-acetyl-alpha-D-glucosamine(2-) ⇌ 24 proton + Stearoyllipoteichoic acid (n=24), linked, N-acetyl-D-glucosamine + 24 UDP in the cytosol. stearoyl-lipoteichoic acid synthesis (n=24), linked, N-acetylglucosamine substituted, encoded by g.240107.CDS.1400.
- Glycerol 3-phosphate + Tetradecanoyl-CoA (n-C14:0CoA) ⇌ 1-tetradecanoyl-sn-glycerol 3-phosphate + Coenzyme A in the cytosol. Tetradecanoyl-CoA(myristoyl)-glycerol-3-phosphate O-acyltransferase, encoded by (g.240107.CDS.2179 or g.240107.CDS.2228) and g.240107.CDS.1019.
- 24 CDPglycerol + Diglucosyl-1,2 dimyristoylglycerol ⇌ 24 CMP + 24 proton + Myristoyllipoteichoic acid (n=24), linked, unsubstituted in the cytosol. myristoyl-lipoteichoic acid synthesis (n=24), linked, unsubstituted, encoded by g.240107.CDS.1034.
- Myristoyllipoteichoic acid (n=24), linked, unsubstituted + 24 UDPglucose ⇌ 24 proton + Myristoyllipoteichoic acid (n=24), linked, glucose substituted + 24 UDP in the cytosol. Myristoyl-lipoteichoic acid synthesis n=24 linked glucose substituted, encoded by g.240107.CDS.1385 or g.240107.CDS.32.
- 24 D-alanine + 24 ATP + Myristoyllipoteichoic acid (n=24), linked, unsubstituted → 24 AMP + 24 Water + Myristoyllipoteichoic acid (n=24), linked, D-alanine substituted + 24 Diphosphate in the cytosol. Myristoyl-lipoteichoic acid synthesis n=24 unlinked D-alanine substituted, encoded by g.240107.CDS.1773.
- Myristoyllipoteichoic acid (n=24), linked, unsubstituted + 24 UDP-N-acetyl-alpha-D-glucosamine(2-) ⇌ 24 proton + Myristoyllipoteichoic acid (n=24), linked, N-acetyl-D-glucosamine + 24 UDP in the cytosol. myristoyl-lipoteichoic acid synthesis (n=24), linked, N-acetylglucosamine substituted, encoded by g.240107.CDS.1400.
- 24 CDPglycerol + Diglucosyl-1,2 dipalmitoylglycerol ⇌ 24 CMP + 24 proton + Palmitoyllipoteichoic acid (n=24), linked, unsubstituted in the cytosol. palmitoyl-lipoteichoic acid synthesis (n=24), linked, unsubstituted, encoded by g.240107.CDS.1034.
- Palmitoyllipoteichoic acid (n=24), linked, unsubstituted + 24 UDPglucose ⇌ 24 proton + Palmitoyllipoteichoic acid (n=24), linked, glucose substituted + 24 UDP in the cytosol. Palmitoyl-lipoteichoic acid synthesis n=24 linked glucose substituted, encoded by g.240107.CDS.1385 or g.240107.CDS.32.
- 24 D-alanine + 24 ATP + Palmitoyllipoteichoic acid (n=24), linked, unsubstituted → 24 AMP + 24 Water + Palmitoyllipoteichoic acid (n=24), linked, D-alanine substituted + 24 Diphosphate in the cytosol. Palmitoyl-lipoteichoic acid synthesis n=24 unlinked D-alanine substituted, encoded by g.240107.CDS.1773.
- Palmitoyllipoteichoic acid (n=24), linked, unsubstituted + 24 UDP-N-acetyl-alpha-D-glucosamine(2-) ⇌ 24 proton + Palmitoyllipoteichoic acid (n=24), linked, N-acetyl-D-glucosamine + 24 UDP in the cytosol. palmitoyl-lipoteichoic acid synthesis (n=24), linked, N-acetylglucosamine substituted, encoded by g.240107.CDS.1400.
- 24 CDPglycerol + Diglucosyl-1,2 dianteisopentadecanoylglycerol ⇌ Anteisopentadecanoyllipoteichoic acid (n=24), linked, unsubstituted + 24 CMP + 24 proton in the cytosol. anteisopentadecanoyl-lipoteichoic acid synthesis (n=24), linked, unsubstituted, encoded by g.240107.CDS.1034.
- Anteisopentadecanoyllipoteichoic acid (n=24), linked, unsubstituted + 24 UDPglucose ⇌ Anteisopentadecanoyllipoteichoic acid (n=24), linked, glucose substituted + 24 proton + 24 UDP in the cytosol. Anteisopentadecanoyl-lipoteichoic acid synthesis n=24 linked glucose substituted, encoded by g.240107.CDS.1385 or g.240107.CDS.32.
- Anteisopentadecanoyllipoteichoic acid (n=24), linked, unsubstituted + 24 D-alanine + 24 ATP → Anteisopentadecanoyllipoteichoic acid (n=24), linked, D-alanine substituted + 24 AMP + 24 Water + 24 Diphosphate in the cytosol. Anteisopentadecanoyl-lipoteichoic acid synthesis n=24 unlinked D-alanine substituted, encoded by g.240107.CDS.1773.
- Anteisopentadecanoyllipoteichoic acid (n=24), linked, unsubstituted + 24 UDP-N-acetyl-alpha-D-glucosamine(2-) ⇌ Anteisopentadecanoyllipoteichoic acid (n=24), linked, N-acetyl-D-glucosamine + 24 proton + 24 UDP in the cytosol. anteisopentadecanoyl-lipoteichoic acid synthesis (n=24), linked, N-acetylglucosamine substituted, encoded by g.240107.CDS.1400.
- 24 CDPglycerol + Diglucosyl-1,2 dianteisoheptadecanoylglycerol ⇌ Anteisoheptadecanoyllipoteichoic acid (n=24), linked, unsubstituted + 24 CMP + 24 proton in the cytosol. anteisoheptadecanoyl-lipoteichoic acid synthesis (n=24), linked, unsubstituted, encoded by g.240107.CDS.1034.
- Anteisoheptadecanoyllipoteichoic acid (n=24), linked, unsubstituted + 24 UDPglucose ⇌ Anteisoheptadecanoyllipoteichoic acid (n=24), linked, glucose substituted + 24 proton + 24 UDP in the cytosol. Anteisoheptadecanoyl-lipoteichoic acid synthesis n=24 linked glucose substituted, encoded by g.240107.CDS.32 or g.240107.CDS.1385.
- Anteisoheptadecanoyllipoteichoic acid (n=24), linked, unsubstituted + 24 D-alanine + 24 ATP → Anteisoheptadecanoyllipoteichoic acid (n=24), linked, D-alanine substituted + 24 AMP + 24 Water + 24 Diphosphate in the cytosol. Anteisoheptadecanoyl-lipoteichoic acid synthesis n=24 unlinked D-alanine substituted, encoded by g.240107.CDS.1773.
- Anteisoheptadecanoyllipoteichoic acid (n=24), linked, unsubstituted + 24 UDP-N-acetyl-alpha-D-glucosamine(2-) ⇌ Anteisoheptadecanoyllipoteichoic acid (n=24), linked, N-acetyl-D-glucosamine + 24 proton + 24 UDP in the cytosol. anteisoheptadecanoyl-lipoteichoic acid synthesis (n=24), linked, N-acetylglucosamine substituted, encoded by g.240107.CDS.1400.
- 24 CDPglycerol + Diglucosyl-1,2 diisotetradecanoylglycerol ⇌ 24 CMP + 24 proton + Isotetradecanoyllipoteichoic acid (n=24), linked, unsubstituted in the cytosol. isotetradecanoyl-lipoteichoic acid synthesis (n=24), linked, unsubstituted, encoded by g.240107.CDS.1034.
- Isotetradecanoyllipoteichoic acid (n=24), linked, unsubstituted + 24 UDPglucose ⇌ 24 proton + Isotetradecanoyllipoteichoic acid (n=24), linked, glucose substituted + 24 UDP in the cytosol. Isotetradecanoyl-lipoteichoic acid synthesis n=24 linked glucose substituted, encoded by g.240107.CDS.32 or g.240107.CDS.1385.
- 24 D-alanine + 24 ATP + Isotetradecanoyllipoteichoic acid (n=24), linked, unsubstituted → 24 AMP + 24 Water + Isotetradecanoyllipoteichoic acid (n=24), linked, D-alanine substituted + 24 Diphosphate in the cytosol. Isotetradecanoyl-lipoteichoic acid synthesis n=24 unlinked D-alanine substituted, encoded by g.240107.CDS.1773.
- Isotetradecanoyllipoteichoic acid (n=24), linked, unsubstituted + 24 UDP-N-acetyl-alpha-D-glucosamine(2-) ⇌ 24 proton + Isotetradecanoyllipoteichoic acid (n=24), linked, N-acetyl-D-glucosamine + 24 UDP in the cytosol. isotetradecanoyl-lipoteichoic acid synthesis (n=24), linked, N-acetylglucosamine substituted, encoded by g.240107.CDS.1400.
- 24 CDPglycerol + Diglucosyl-1,2 diisopentadecanoylglycerol ⇌ 24 CMP + 24 proton + Isopentadecanoyllipoteichoic acid (n=24), linked, unsubstituted in the cytosol. isopentadecanoyl-lipoteichoic acid synthesis (n=24), linked, unsubstituted, encoded by g.240107.CDS.1034.
- Isopentadecanoyllipoteichoic acid (n=24), linked, unsubstituted + 24 UDPglucose ⇌ 24 proton + Isopentadecanoyllipoteichoic acid (n=24), linked, glucose substituted + 24 UDP in the cytosol. Isopentadecanoyl-lipoteichoic acid synthesis n=24 linked glucose substituted, encoded by g.240107.CDS.32 or g.240107.CDS.1385.
- 24 D-alanine + 24 ATP + Isopentadecanoyllipoteichoic acid (n=24), linked, unsubstituted → 24 AMP + 24 Water + Isopentadecanoyllipoteichoic acid (n=24), linked, D-alanine substituted + 24 Diphosphate in the cytosol. Isopentadecanoyl-lipoteichoic acid synthesis n=24 unlinked D-alanine substituted, encoded by g.240107.CDS.1773.
- Isopentadecanoyllipoteichoic acid (n=24), linked, unsubstituted + 24 UDP-N-acetyl-alpha-D-glucosamine(2-) ⇌ 24 proton + Isopentadecanoyllipoteichoic acid (n=24), linked, N-acetyl-D-glucosamine + 24 UDP in the cytosol. isopentadecanoyl-lipoteichoic acid synthesis (n=24), linked, N-acetylglucosamine substituted, encoded by g.240107.CDS.1400.
- 24 CDPglycerol + Diglucosyl-1,2 diisohexadecanoylglycerol ⇌ 24 CMP + 24 proton + Isohexadecanoyllipoteichoic acid (n=24), linked, unsubstituted in the cytosol. isohexadecanoyl-lipoteichoic acid synthesis (n=24), linked, unsubstituted, encoded by g.240107.CDS.1034.
- Isohexadecanoyllipoteichoic acid (n=24), linked, unsubstituted + 24 UDPglucose ⇌ 24 proton + Isohexadecanoyllipoteichoic acid (n=24), linked, glucose substituted + 24 UDP in the cytosol. Isohexadecanoyl-lipoteichoic acid synthesis n=24 linked glucose substituted, encoded by g.240107.CDS.1385 or g.240107.CDS.32.
- 24 D-alanine + 24 ATP + Isohexadecanoyllipoteichoic acid (n=24), linked, unsubstituted → 24 AMP + 24 Water + Isohexadecanoyllipoteichoic acid (n=24), linked, D-alanine substituted + 24 Diphosphate in the cytosol. Isohexadecanoyl-lipoteichoic acid synthesis n=24 unlinked D-alanine substituted, encoded by g.240107.CDS.1773.
- Isohexadecanoyllipoteichoic acid (n=24), linked, unsubstituted + 24 UDP-N-acetyl-alpha-D-glucosamine(2-) ⇌ 24 proton + Isohexadecanoyllipoteichoic acid (n=24), linked, N-acetyl-D-glucosamine + 24 UDP in the cytosol. isohexadecanoyl-lipoteichoic acid synthesis (n=24), linked, N-acetylglucosamine substituted, encoded by g.240107.CDS.1400.
- proton + Nicotinamide adenine dinucleotide phosphate - reduced + UDP-N-acetyl-3-O-(1-carboxyvinyl)-D-glucosamine → Nicotinamide adenine dinucleotide phosphate + UDP-N-acetylmuramate in the cytosol. UDP-N-acetylenolpyruvoylglucosamine reductase (EC 1.3.1.98), encoded by g.240107.CDS.1333.
- L-alanine + ATP + UDP-N-acetylmuramate → ADP + proton + hydrogenphosphate + UDP-N-acetylmuramoyl-L-alanine in the cytosol. UDP-N-acetylmuramoyl-L-alanine synthetase (EC 6.3.2.8), encoded by g.240107.CDS.1229.
- ATP + D-Glutamate + UDP-N-acetylmuramoyl-L-alanine → ADP + proton + hydrogenphosphate + UDP-N-acetylmuramoyl-L-alanyl-D-glutamate in the cytosol. UDP-N-acetylmuramoyl-L-alanyl-D-glutamate synthetase (EC 6.3.2.9), encoded by g.240107.CDS.542.
- meso-2,6-Diaminoheptanedioate + ATP + UDP-N-acetylmuramoyl-L-alanyl-D-glutamate → ADP + proton + hydrogenphosphate + UDP-N-acetylmuramoyl-L-alanyl-D-gamma-glutamyl-meso-2,6-diaminopimelate in the cytosol. UDP-N-acetylmuramoyl-L-alanyl-D-glutamyl-meso-2,6-diaminopimelate synthetase (EC 6.3.2.13), encoded by g.240107.CDS.765.
- D-Alanyl-D-alanine + ATP + UDP-N-acetylmuramoyl-L-alanyl-D-gamma-glutamyl-meso-2,6-diaminopimelate → ADP + proton + hydrogenphosphate + UDP-N-acetylmuramoyl-L-alanyl-D-glutamyl-meso-2,6-diaminopimeloyl-D-alanyl-D-alanine in the cytosol. UDP-N-acetylmuramoyl-L-alanyl-D-glutamyl-meso-2,6-diaminopimeloyl-D-alanyl-D-alanine synthetase (EC 6.3.2.10), encoded by g.240107.CDS.941.
- Farnesyl diphosphate + 8 Isopentenyl diphosphate → 8 Diphosphate + Undecaprenyl diphosphate in the cytosol. Undecaprenyl diphosphate synthase (EC 2.5.1, 2.5.1.31, 2.5.1.), encoded by g.240107.CDS.2141.
- 2-Octaprenyl-6-methoxy-1,4-benzoquinone + S-Adenosyl-L-methionine → 2-Octaprenyl-3-methyl-6-methoxy-1,4-benzoquinone + S-Adenosyl-L-homocysteine + proton in the cytosol. URFGTT (EC 2.1.1.163, 2.1.1.201), encoded by g.240107.CDS.1647.